Transport, periplasmatic in Escherichia coli ATCC 700728 (part 5 of 5)
Subsystem of AGORA2 Escherichia coli ATCC 700728, a genome-scale metabolic model of Escherichia coli ATCC 700728, version 2.01. It holds 1141 reactions.

925. beta-glucuronidase reaction product export SKF 104557  (N-Despropyl Ropinirole), periplasmatic
   SKF 104557 (N-Despropyl Ropinirole) [cytosol] → SKF 104557 (N-Despropyl Ropinirole) [periplasm]

926. SKF 104557  (N-Despropyl Ropinirole) diffusion extracellular to periplasm
   SKF 104557 (N-Despropyl Ropinirole) [extracellular space] ⇌ SKF 104557 (N-Despropyl Ropinirole) [periplasm]

927. SKF 96990 Glucuronide diffusion extracellular to periplasm
   SKF 96990 Glucuronide [extracellular space] ⇌ SKF 96990 Glucuronide [periplasm]

928. Glucuronate transport in via proton symport SKF 96990 Glucuronide, periplasmatic
   H+ [periplasm] + SKF 96990 Glucuronide [periplasm] → H+ [cytosol] + SKF 96990 Glucuronide [cytosol]

929. beta-glucuronidase reaction product export SKF 96990, periplasmatic
   SKF 96990 [cytosol] → SKF 96990 [periplasm]

930. SKF 96990 diffusion extracellular to periplasm
   SKF 96990 [extracellular space] ⇌ SKF 96990 [periplasm]

931. SKF 89124 Glucuronide diffusion extracellular to periplasm
   SKF 89124 Glucuronide [extracellular space] ⇌ SKF 89124 Glucuronide [periplasm]

932. Glucuronate transport in via proton symport SKF 89124 Glucuronide, periplasmatic
   H+ [periplasm] + SKF 89124 Glucuronide [periplasm] → H+ [cytosol] + SKF 89124 Glucuronide [cytosol]

933. beta-glucuronidase reaction product export Hydroxy Ropinirole, periplasmatic
   Hydroxy Ropinirole [cytosol] → Hydroxy Ropinirole [periplasm]

934. Hydroxy Ropinirole diffusion extracellular to periplasm
   Hydroxy Ropinirole [extracellular space] ⇌ Hydroxy Ropinirole [periplasm]

935. rosuvastatin-glucuronide diffusion extracellular to periplasm
   rosuvastatin-glucuronide [extracellular space] ⇌ rosuvastatin-glucuronide [periplasm]

936. Glucuronate transport in via proton symport rosuvastatin-glucuronide, periplasmatic
   H+ [periplasm] + rosuvastatin-glucuronide [periplasm] → H+ [cytosol] + rosuvastatin-glucuronide [cytosol]

937. beta-glucuronidase reaction product export rosuvastatin, periplasmatic
   rosuvastatin [cytosol] → rosuvastatin [periplasm]

938. rosuvastatin diffusion extracellular to periplasm
   rosuvastatin [extracellular space] ⇌ rosuvastatin [periplasm]

939. R-6-Hydroxywarfarin Glucuronate diffusion extracellular to periplasm
   R-6-Hydroxywarfarin Glucuronate [extracellular space] ⇌ R-6-Hydroxywarfarin Glucuronate [periplasm]

940. Glucuronate transport in via proton symport R-6-Hydroxywarfarin Glucuronate, periplasmatic
   R-6-Hydroxywarfarin Glucuronate [periplasm] + H+ [periplasm] → R-6-Hydroxywarfarin Glucuronate [cytosol] + H+ [cytosol]

941. beta-glucuronidase reaction product export R-6-Hydroxywarfarin, periplasmatic
   R-6-Hydroxywarfarin [cytosol] → R-6-Hydroxywarfarin [periplasm]

942. R-6-Hydroxywarfarin diffusion extracellular to periplasm
   R-6-Hydroxywarfarin [extracellular space] ⇌ R-6-Hydroxywarfarin [periplasm]

943. R-7-Hydroxy Warfarin Glucuronate diffusion extracellular to periplasm
   R-7-Hydroxy Warfarin Glucuronate [extracellular space] ⇌ R-7-Hydroxy Warfarin Glucuronate [periplasm]

944. Glucuronate transport in via proton symport R-7-Hydroxy Warfarin Glucuronate, periplasmatic
   R-7-Hydroxy Warfarin Glucuronate [periplasm] + H+ [periplasm] → R-7-Hydroxy Warfarin Glucuronate [cytosol] + H+ [cytosol]

945. beta-glucuronidase reaction product export R-7-Hydroxywarfarin, periplasmatic
   R-7-Hydroxywarfarin [cytosol] → R-7-Hydroxywarfarin [periplasm]

946. R-7-Hydroxywarfarin diffusion extracellular to periplasm
   R-7-Hydroxywarfarin [extracellular space] ⇌ R-7-Hydroxywarfarin [periplasm]

947. R-8-Hydroxywarfarin Glucuronate diffusion extracellular to periplasm
   R-8-Hydroxywarfarin Glucuronate [extracellular space] ⇌ R-8-Hydroxywarfarin Glucuronate [periplasm]

948. Glucuronate transport in via proton symport R-8-Hydroxywarfarin Glucuronate, periplasmatic
   R-8-Hydroxywarfarin Glucuronate [periplasm] + H+ [periplasm] → R-8-Hydroxywarfarin Glucuronate [cytosol] + H+ [cytosol]

949. beta-glucuronidase reaction product export R-8-Hydroxywarfarin, periplasmatic
   R-8-Hydroxywarfarin [cytosol] → R-8-Hydroxywarfarin [periplasm]

950. R-8-Hydroxywarfarin diffusion extracellular to periplasm
   R-8-Hydroxywarfarin [extracellular space] ⇌ R-8-Hydroxywarfarin [periplasm]

951. Salicin diffusion extracellular to periplasm
   Salicin [extracellular space] ⇌ Salicin [periplasm]

952. salicin transport via PEP:Pyr PTS, periplasmatic
   Phosphoenolpyruvate [cytosol] + Salicin [periplasm] → Pyruvate [cytosol] + Salicin 6-phosphate [cytosol]

953. D-glucitol diffusion extracellular to periplasm
   D-glucitol [extracellular space] ⇌ D-glucitol [periplasm]

954. D sorbitol transport via PEPPyr PTS, periplasmatic
   Phosphoenolpyruvate [cytosol] + D-glucitol [periplasm] → Pyruvate [cytosol] + D-Sorbitol 6-phosphate [cytosol]

955. beta-glucuronidase reaction product export Sb-611855 (Intermediate Of M3), periplasmatic
   Sb-611855 (Intermediate Of M3) [cytosol] → Sb-611855 (Intermediate Of M3) [periplasm]

956. Sb-611855 (Intermediate Of M3) diffusion extracellular to periplasm
   Sb-611855 (Intermediate Of M3) [extracellular space] ⇌ Sb-611855 (Intermediate Of M3) [periplasm]

957. beta-glucuronidase reaction product export Sb_Y (Intermediate Of M4), periplasmatic
   Sb_Y (Intermediate Of M4) [cytosol] → Sb_Y (Intermediate Of M4) [periplasm]

958. Sb_Y (Intermediate Of M4) diffusion extracellular to periplasm
   Sb_Y (Intermediate Of M4) [extracellular space] ⇌ Sb_Y (Intermediate Of M4) [periplasm]

959. SCH 488128 diffusion extracellular to periplasm
   SCH 488128 [extracellular space] ⇌ SCH 488128 [periplasm]

960. Glucuronate transport in via proton symport SCH 488128, periplasmatic
   H+ [periplasm] + SCH 488128 [periplasm] → H+ [cytosol] + SCH 488128 [cytosol]

961. SCH 57871 Glucuronide diffusion extracellular to periplasm
   SCH 57871 Glucuronide [extracellular space] ⇌ SCH 57871 Glucuronide [periplasm]

962. Glucuronate transport in via proton symport SCH 57871 Glucuronide, periplasmatic
   H+ [periplasm] + SCH 57871 Glucuronide [periplasm] → H+ [cytosol] + SCH 57871 Glucuronide [cytosol]

963. beta-glucuronidase reaction product export SCH 57871, periplasmatic
   SCH 57871 [cytosol] → SCH 57871 [periplasm]

964. SCH 57871 diffusion extracellular to periplasm
   SCH 57871 [extracellular space] ⇌ SCH 57871 [periplasm]

965. selenite diffusion extracellular to periplasm
   selenite [extracellular space] ⇌ selenite [periplasm]

966. selenate diffusion extracellular to periplasm
   selenate [extracellular space] ⇌ selenate [periplasm]

967. D-serine diffusion extracellular to periplasm
   D-serine [extracellular space] ⇌ D-serine [periplasm]

968. d_Serine transport via proton symport, periplasmatic
   H+ [periplasm] + D-serine [periplasm] ⇌ H+ [cytosol] + D-serine [cytosol]

969. L-serine diffusion extracellular to periplasm
   L-serine [extracellular space] ⇌ L-serine [periplasm]

970. Major Facilitator (Mfs) Tcdb:2.A.18.8.1, periplasmatic
   H+ [periplasm] + L-serine [periplasm] → H+ [cytosol] + L-serine [cytosol]

971. Major Facilitator (Mfs) Tcdb:2.A.1.44.1, periplasmatic
   L-serine [periplasm] ⇌ L-serine [cytosol]

972. Nw 1689 Acyl Glucuronide diffusion extracellular to periplasm
   Nw 1689 Acyl Glucuronide [extracellular space] ⇌ Nw 1689 Acyl Glucuronide [periplasm]

973. Glucuronate transport in via proton symport Nw 1689 Acyl Glucuronide, periplasmatic
   H+ [periplasm] + Nw 1689 Acyl Glucuronide [periplasm] → H+ [cytosol] + Nw 1689 Acyl Glucuronide [cytosol]

974. beta-glucuronidase reaction product export Nw 1689 (N-Dealkylated Safinamide), periplasmatic
   Nw 1689 (N-Dealkylated Safinamide) [cytosol] → Nw 1689 (N-Dealkylated Safinamide) [periplasm]

975. Nw 1689 (N-Dealkylated Safinamide) diffusion extracellular to periplasm
   Nw 1689 (N-Dealkylated Safinamide) [extracellular space] ⇌ Nw 1689 (N-Dealkylated Safinamide) [periplasm]

976. Sulfathiazole Glucuronide diffusion extracellular to periplasm
   Sulfathiazole Glucuronide [extracellular space] ⇌ Sulfathiazole Glucuronide [periplasm]

977. Glucuronate transport in via proton symport Sulfathiazole Glucuronide, periplasmatic
   H+ [periplasm] + Sulfathiazole Glucuronide [periplasm] → H+ [cytosol] + Sulfathiazole Glucuronide [cytosol]

978. beta-glucuronidase reaction product export Sulfathiazole, periplasmatic
   Sulfathiazole [cytosol] → Sulfathiazole [periplasm]

979. Sulfathiazole diffusion extracellular to periplasm
   Sulfathiazole [extracellular space] ⇌ Sulfathiazole [periplasm]

980. Siroheme diffusion extracellular to periplasm
   Siroheme [extracellular space] ⇌ Siroheme [periplasm]

981. Siroheme transport via ABC system, periplasmatic
   ATP [cytosol] + H2O [cytosol] + Siroheme [periplasm] → ADP [cytosol] + H+ [cytosol] + phosphate [cytosol] + Siroheme [cytosol]

982. simvastatin-acyl-glucuronide diffusion extracellular to periplasm
   simvastatin-acyl-glucuronide [extracellular space] ⇌ simvastatin-acyl-glucuronide [periplasm]

983. Glucuronate transport in via proton symport simvastatin-acyl-glucuronide, periplasmatic
   H+ [periplasm] + simvastatin-acyl-glucuronide [periplasm] → H+ [cytosol] + simvastatin-acyl-glucuronide [cytosol]

984. 2-Sulfamoylacetylphenol Glucuronide diffusion extracellular to periplasm
   2-Sulfamoylacetylphenol Glucuronide [extracellular space] ⇌ 2-Sulfamoylacetylphenol Glucuronide [periplasm]

985. Glucuronate transport in via proton symport 2-Sulfamoylacetylphenol Glucuronide, periplasmatic
   H+ [periplasm] + 2-Sulfamoylacetylphenol Glucuronide [periplasm] → H+ [cytosol] + 2-Sulfamoylacetylphenol Glucuronide [cytosol]

986. beta-glucuronidase reaction product export 2-Sulfamoylacetylphenol, periplasmatic
   2-Sulfamoylacetylphenol [cytosol] → 2-Sulfamoylacetylphenol [periplasm]

987. 2-Sulfamoylacetylphenol diffusion extracellular to periplasm
   2-Sulfamoylacetylphenol [extracellular space] ⇌ 2-Sulfamoylacetylphenol [periplasm]

988. beta-glucuronidase reaction product export simvastatin dihydroxy acid form, periplasmatic
   simvastatin dihydroxy acid form [cytosol] → simvastatin dihydroxy acid form [periplasm]

989. simvastatin dihydroxy acid form diffusion extracellular to periplasm
   simvastatin dihydroxy acid form [extracellular space] ⇌ simvastatin dihydroxy acid form [periplasm]

990. SN38 glucuronide diffusion extracellular to periplasm
   SN38 glucuronide [extracellular space] ⇌ SN38 glucuronide [periplasm]

991. Glucuronate transport in via proton symport SN38 glucuronide, periplasmatic
   H+ [periplasm] + SN38 glucuronide [periplasm] → H+ [cytosol] + SN38 glucuronide [cytosol]

992. beta-glucuronidase reaction product export SN-38 (active metabolite of irinotecan), periplasmatic
   SN-38 [cytosol] → SN-38 [periplasm]

993. SN-38 diffusion extracellular to periplasm
   SN-38 [extracellular space] ⇌ SN-38 [periplasm]

994. sulfate diffusion extracellular to periplasm
   sulfate [extracellular space] ⇌ sulfate [periplasm]

995. sulfate transport in via proton symport, periplasmatic
   H+ [periplasm] + sulfate [periplasm] ⇌ H+ [cytosol] + sulfate [cytosol]

996. sulfate transport via ABC system, periplasmatic, EC 3.6.3.25
   ATP [cytosol] + H2O [cytosol] + sulfate [periplasm] → ADP [cytosol] + H+ [cytosol] + phosphate [cytosol] + sulfate [cytosol]

997. Spermidine diffusion extracellular to periplasm
   Spermidine [extracellular space] ⇌ Spermidine [periplasm]

998. spermidine transport via ABC system, periplasmatic, EC 3.6.3.31
   ATP [cytosol] + H2O [cytosol] + Spermidine [periplasm] → ADP [cytosol] + H+ [cytosol] + phosphate [cytosol] + Spermidine [cytosol]

999. Sulfinpyrazone Glucuronide diffusion extracellular to periplasm
   Sulfinpyrazone Glucuronide [extracellular space] ⇌ Sulfinpyrazone Glucuronide [periplasm]

1000. Glucuronate transport in via proton symport Sulfinpyrazone Glucuronide, periplasmatic
   H+ [periplasm] + Sulfinpyrazone Glucuronide [periplasm] → H+ [cytosol] + Sulfinpyrazone Glucuronide [cytosol]

1001. Sulfinpyrazone Sulfone Glucuronide diffusion extracellular to periplasm
   Sulfinpyrazone Sulfone Glucuronide [extracellular space] ⇌ Sulfinpyrazone Sulfone Glucuronide [periplasm]

1002. Glucuronate transport in via proton symport Sulfinpyrazone Sulfone Glucuronide, periplasmatic
   H+ [periplasm] + Sulfinpyrazone Sulfone Glucuronide [periplasm] → H+ [cytosol] + Sulfinpyrazone Sulfone Glucuronide [cytosol]

1003. beta-glucuronidase reaction product export Sulfinpyrazone Sulfone, periplasmatic
   Sulfinpyrazone Sulfone [cytosol] → Sulfinpyrazone Sulfone [periplasm]

1004. Sulfinpyrazone Sulfone diffusion extracellular to periplasm
   Sulfinpyrazone Sulfone [extracellular space] ⇌ Sulfinpyrazone Sulfone [periplasm]

1005. beta-glucuronidase reaction product export Sulfinpyrazone, periplasmatic
   Sulfinpyrazone [cytosol] → Sulfinpyrazone [periplasm]

1006. Sulfinpyrazone diffusion extracellular to periplasm
   Sulfinpyrazone [extracellular space] ⇌ Sulfinpyrazone [periplasm]

1007. Sitagliptin M3 (Ether Glucuronide Conjugate Of A Hydroxylated Derivative) diffusion extracellular to periplasm
   Sitagliptin M3 (Ether Glucuronide Conjugate Of A Hydroxylated Derivative) [extracellular space] ⇌ Sitagliptin M3 (Ether Glucuronide Conjugate Of A Hydroxylated Derivative) [periplasm]

1008. Glucuronate transport in via proton symport Sitagliptin M3 (Ether Glucuronide Conjugate Of A Hydroxylated Derivative), periplasm... <Preview truncated at 128 characters>
   H+ [periplasm] + Sitagliptin M3 (Ether Glucuronide Conjugate Of A Hydroxylated Derivative) [periplasm] → H+ [cytosol] + Sitagliptin M3 (Ether Glucuronide Conjugate Of A Hydroxylated Derivative) [cytosol]

1009. Sitagliptin M4 (N-Carbomyl Glucuronide Conjugate) diffusion extracellular to periplasm
   Sitagliptin M4 (N-Carbomyl Glucuronide Conjugate) [extracellular space] ⇌ Sitagliptin M4 (N-Carbomyl Glucuronide Conjugate) [periplasm]

1010. Glucuronate transport in via proton symport Sitagliptin M4 (N-Carbomyl Glucuronide Conjugate), periplasmatic
   H+ [periplasm] + Sitagliptin M4 (N-Carbomyl Glucuronide Conjugate) [periplasm] → H+ [cytosol] + Sitagliptin M4 (N-Carbomyl Glucuronide Conjugate) [cytosol]

1011. beta-glucuronidase reaction product export Sitagliptin, periplasmatic
   Sitagliptin [cytosol] → Sitagliptin [periplasm]

1012. Sitagliptin diffusion extracellular to periplasm
   Sitagliptin [extracellular space] ⇌ Sitagliptin [periplasm]

1013. Sucrose diffusion extracellular to periplasm
   Sucrose [extracellular space] ⇌ Sucrose [periplasm]

1014. sucrose transport via PEP:Pyr PTS, periplasmatic
   Phosphoenolpyruvate [cytosol] + Sucrose [periplasm] → Pyruvate [cytosol] + Sucrose 6-phosphate [cytosol]

1015. sulfoacetate diffusion extracellular to periplasm
   sulfoacetate [extracellular space] ⇌ sulfoacetate [periplasm]

1016. sulfoacetate transport via ABC system, periplasmatic
   ATP [cytosol] + H2O [cytosol] + sulfoacetate [periplasm] → ADP [cytosol] + H+ [cytosol] + phosphate [cytosol] + sulfoacetate [cytosol]

1017. S-4-Hydroxywarfarin Glucuronate diffusion extracellular to periplasm
   S-4-Hydroxywarfarin Glucuronate [extracellular space] ⇌ S-4-Hydroxywarfarin Glucuronate [periplasm]

1018. Glucuronate transport in via proton symport S-4-Hydroxywarfarin Glucuronate, periplasmatic
   S-4-Hydroxywarfarin Glucuronate [periplasm] + H+ [periplasm] → S-4-Hydroxywarfarin Glucuronate [cytosol] + H+ [cytosol]

1019. beta-glucuronidase reaction product export S-4-Hydroxywarfarin, periplasmatic
   S-4-Hydroxywarfarin [cytosol] → S-4-Hydroxywarfarin [periplasm]

1020. S-4-Hydroxywarfarin diffusion extracellular to periplasm
   S-4-Hydroxywarfarin [extracellular space] ⇌ S-4-Hydroxywarfarin [periplasm]

1021. S-6-Hydroxywarfarin Glucuronate diffusion extracellular to periplasm
   S-6-Hydroxywarfarin Glucuronate [extracellular space] ⇌ S-6-Hydroxywarfarin Glucuronate [periplasm]

1022. Glucuronate transport in via proton symport S-6-Hydroxywarfarin Glucuronate, periplasmatic
   S-6-Hydroxywarfarin Glucuronate [periplasm] + H+ [periplasm] → S-6-Hydroxywarfarin Glucuronate [cytosol] + H+ [cytosol]

1023. beta-glucuronidase reaction product export S-6-Hydroxywarfarin, periplasmatic
   S-6-Hydroxywarfarin [cytosol] → S-6-Hydroxywarfarin [periplasm]

1024. S-6-Hydroxywarfarin diffusion extracellular to periplasm
   S-6-Hydroxywarfarin [extracellular space] ⇌ S-6-Hydroxywarfarin [periplasm]

1025. D-Tagaturonate diffusion extracellular to periplasm
   D-Tagaturonate [extracellular space] ⇌ D-Tagaturonate [periplasm]

1026. D-Tagaturonate transport via ABC system, periplasmatic
   ATP [cytosol] + H2O [cytosol] + D-Tagaturonate [periplasm] → ADP [cytosol] + H+ [cytosol] + phosphate [cytosol] + D-Tagaturonate [cytosol]

1027. N-(2-Methyl-3-Chlorophenyl)-Anthranilic Acid diffusion extracellular to periplasm
   N-(2-Methyl-3-Chlorophenyl)-Anthranilic Acid [extracellular space] ⇌ N-(2-Methyl-3-Chlorophenyl)-Anthranilic Acid [periplasm]

1028. Glucuronate transport in via proton symport N-(2-Methyl-3-Chlorophenyl)-Anthranilic Acid, periplasmatic
   H+ [periplasm] + N-(2-Methyl-3-Chlorophenyl)-Anthranilic Acid [periplasm] → H+ [cytosol] + N-(2-Methyl-3-Chlorophenyl)-Anthranilic Acid [cytosol]

1029. Taurine diffusion extracellular to periplasm
   Taurine [extracellular space] ⇌ Taurine [periplasm]

1030. taurine transport via ABC system, periplasmatic, EC 3.6.3.36
   ATP [cytosol] + H2O [cytosol] + Taurine [periplasm] → ADP [cytosol] + H+ [cytosol] + phosphate [cytosol] + Taurine [cytosol]

1031. Taurocholate diffusion extracellular to periplasm
   taurocholate [extracellular space] ⇌ taurocholate [periplasm]

1032. taurochenodeoxycholate diffusion extracellular to periplasm
   taurochenodeoxycholate [extracellular space] ⇌ taurochenodeoxycholate [periplasm]

1033. Taurodeoxycholic acid diffusion extracellular to periplasm
   Taurodeoxycholic acid [extracellular space] ⇌ Taurodeoxycholic acid [periplasm]

1034. Troglitazone Glucuronide diffusion extracellular to periplasm
   Troglitazone Glucuronide [extracellular space] ⇌ Troglitazone Glucuronide [periplasm]

1035. Glucuronate transport in via proton symport Troglitazone Glucuronide, periplasmatic
   H+ [periplasm] + Troglitazone Glucuronide [periplasm] → H+ [cytosol] + Troglitazone Glucuronide [cytosol]

1036. beta-glucuronidase reaction product export Troglitazone, periplasmatic
   Troglitazone [cytosol] → Troglitazone [periplasm]

1037. Troglitazone diffusion extracellular to periplasm
   Troglitazone [extracellular space] ⇌ Troglitazone [periplasm]

1038. Tetrahydrofolate secretion, periplasmatic
   5,6,7,8-Tetrahydrofolate [cytosol] → 5,6,7,8-Tetrahydrofolate [periplasm]

1039. 5,6,7,8-Tetrahydrofolate diffusion extracellular to periplasm
   5,6,7,8-Tetrahydrofolate [extracellular space] ⇌ 5,6,7,8-Tetrahydrofolate [periplasm]

1040. Thiamin diffusion extracellular to periplasm
   Thiamin [extracellular space] ⇌ Thiamin [periplasm]

1041. thiamine transport via ABC system, periplasmatic
   ATP [cytosol] + H2O [cytosol] + Thiamin [periplasm] → ADP [cytosol] + H+ [cytosol] + phosphate [cytosol] + Thiamin [cytosol]

1042. Thiamine export via diffusion, periplasmatic
   Thiamin [cytosol] → Thiamin [periplasm]

1043. L-threonine diffusion extracellular to periplasm
   L-threonine [extracellular space] ⇌ L-threonine [periplasm]

1044. L-threonine reversible transport via proton symport, periplasmatic
   H+ [periplasm] + L-threonine [periplasm] ⇌ H+ [cytosol] + L-threonine [cytosol]

1045. beta-glucuronidase reaction product export thiomethyl-sulphoxide-conjugate-acetaminophen, periplasmatic
   thiomethyl-sulphoxide-conjugate-acetaminophen [cytosol] → thiomethyl-sulphoxide-conjugate-acetaminophen [periplasm]

1046. thiomethyl-sulphoxide-conjugate-acetaminophen diffusion extracellular to periplasm
   thiomethyl-sulphoxide-conjugate-acetaminophen [extracellular space] ⇌ thiomethyl-sulphoxide-conjugate-acetaminophen [periplasm]

1047. Thymidine diffusion extracellular to periplasm
   Thymidine [extracellular space] ⇌ Thymidine [periplasm]

1048. Thymidine Transport in via Proton Symport Reversible, periplasmatic
   H+ [periplasm] + Thymidine [periplasm] ⇌ H+ [cytosol] + Thymidine [cytosol]

1049. Thymidine Transport in via Sodium Symport, periplasmatic
   Sodium [periplasm] + Thymidine [periplasm] → Sodium [cytosol] + Thymidine [cytosol]

1050. beta-glucuronidase reaction product export Tolfenamic Acid 1A, periplasmatic
   Tolfenamic Acid 1A [cytosol] → Tolfenamic Acid 1A [periplasm]

1051. Tolfenamic Acid 1A diffusion extracellular to periplasm
   Tolfenamic Acid 1A [extracellular space] ⇌ Tolfenamic Acid 1A [periplasm]

1052. beta-glucuronidase reaction product export Tolfenamic Acid 1B, periplasmatic
   Tolfenamic Acid 1B [cytosol] → Tolfenamic Acid 1B [periplasm]

1053. Tolfenamic Acid 1B diffusion extracellular to periplasm
   Tolfenamic Acid 1B [extracellular space] ⇌ Tolfenamic Acid 1B [periplasm]

1054. beta-glucuronidase reaction product export Tolfenamic Acid 1X, periplasmatic
   Tolfenamic Acid 1X [cytosol] → Tolfenamic Acid 1X [periplasm]

1055. Tolfenamic Acid 1X diffusion extracellular to periplasm
   Tolfenamic Acid 1X [extracellular space] ⇌ Tolfenamic Acid 1X [periplasm]

1056. beta-glucuronidase reaction product export Tolfenamic Acid 2A, periplasmatic
   Tolfenamic Acid 2A [cytosol] → Tolfenamic Acid 2A [periplasm]

1057. Tolfenamic Acid 2A diffusion extracellular to periplasm
   Tolfenamic Acid 2A [extracellular space] ⇌ Tolfenamic Acid 2A [periplasm]

1058. beta-glucuronidase reaction product export Tolfenamic Acid 2, periplasmatic
   Tolfenamic Acid 2 [cytosol] → Tolfenamic Acid 2 [periplasm]

1059. Tolfenamic Acid 2 diffusion extracellular to periplasm
   Tolfenamic Acid 2 [extracellular space] ⇌ Tolfenamic Acid 2 [periplasm]

1060. beta-glucuronidase reaction product export Tolfenamic Acid 3, periplasmatic
   Tolfenamic Acid 3 [cytosol] → Tolfenamic Acid 3 [periplasm]

1061. Tolfenamic Acid 3 diffusion extracellular to periplasm
   Tolfenamic Acid 3 [extracellular space] ⇌ Tolfenamic Acid 3 [periplasm]

1062. beta-glucuronidase reaction product export Tolfenamic Acid 4, periplasmatic
   Tolfenamic Acid 4 [cytosol] → Tolfenamic Acid 4 [periplasm]

1063. Tolfenamic Acid 4 diffusion extracellular to periplasm
   Tolfenamic Acid 4 [extracellular space] ⇌ Tolfenamic Acid 4 [periplasm]

1064. N-(2-Hydroxymethyl-3-Chlorophenyl)-Anthranilic Acid  diffusion extracellular to periplasm
   N-(2-Hydroxymethyl-3-Chlorophenyl)-Anthranilic Acid [extracellular space] ⇌ N-(2-Hydroxymethyl-3-Chlorophenyl)-Anthranilic Acid [periplasm]

1065. Glucuronate transport in via proton symport N-(2-Hydroxymethyl-3-Chlorophenyl)-Anthranilic Acid, periplasmatic
   H+ [periplasm] + N-(2-Hydroxymethyl-3-Chlorophenyl)-Anthranilic Acid [periplasm] → H+ [cytosol] + N-(2-Hydroxymethyl-3-Chlorophenyl)-Anthranilic Acid [cytosol]

1066. N-(2-Hydroxymethyl-3-Chloro-4-Hydroxyphenyl)-Anthranilic Acid  diffusion extracellular to periplasm
   N-(2-Hydroxymethyl-3-Chloro-4-Hydroxyphenyl)-Anthranilic Acid [extracellular space] ⇌ N-(2-Hydroxymethyl-3-Chloro-4-Hydroxyphenyl)-Anthranilic Acid [periplasm]

1067. Glucuronate transport in via proton symport N-(2-Hydroxymethyl-3-Chloro-4-Hydroxyphenyl)-Anthranilic Acid, periplasmatic
   H+ [periplasm] + N-(2-Hydroxymethyl-3-Chloro-4-Hydroxyphenyl)-Anthranilic Acid [periplasm] → H+ [cytosol] + N-(2-Hydroxymethyl-3-Chloro-4-Hydroxyphenyl)-Anthranilic Acid [cytosol]

1068. N-(2-Formyl-3-Chlorophenyl) Anthranilic Acid  diffusion extracellular to periplasm
   N-(2-Formyl-3-Chlorophenyl) Anthranilic Acid [extracellular space] ⇌ N-(2-Formyl-3-Chlorophenyl) Anthranilic Acid [periplasm]

1069. Glucuronate transport in via proton symport N-(2-Formyl-3-Chlorophenyl) Anthranilic Acid, periplasmatic
   H+ [periplasm] + N-(2-Formyl-3-Chlorophenyl) Anthranilic Acid [periplasm] → H+ [cytosol] + N-(2-Formyl-3-Chlorophenyl) Anthranilic Acid [cytosol]

1070. Tolfenamic Acid M4A diffusion extracellular to periplasm
   Tolfenamic Acid M4A [extracellular space] ⇌ Tolfenamic Acid M4A [periplasm]

1071. Glucuronate transport in via proton symport Tolfenamic Acid M4A, periplasmatic
   H+ [periplasm] + Tolfenamic Acid M4A [periplasm] → H+ [cytosol] + Tolfenamic Acid M4A [cytosol]

1072. N-(2-Methyl-3- Chloro-4-Hydroxyphenyl)-Anthranilic Acid  diffusion extracellular to periplasm
   N-(2-Methyl-3- Chloro-4-Hydroxyphenyl)-Anthranilic Acid [extracellular space] ⇌ N-(2-Methyl-3- Chloro-4-Hydroxyphenyl)-Anthranilic Acid [periplasm]

1073. Glucuronate transport in via proton symport N-(2-Methyl-3- Chloro-4-Hydroxyphenyl)-Anthranilic Acid, periplasmatic
   H+ [periplasm] + N-(2-Methyl-3- Chloro-4-Hydroxyphenyl)-Anthranilic Acid [periplasm] → H+ [cytosol] + N-(2-Methyl-3- Chloro-4-Hydroxyphenyl)-Anthranilic Acid [cytosol]

1074. Tolfenamic Acid M5A diffusion extracellular to periplasm
   Tolfenamic Acid M5A [extracellular space] ⇌ Tolfenamic Acid M5A [periplasm]

1075. Glucuronate transport in via proton symport Tolfenamic Acid M5A, periplasmatic
   H+ [periplasm] + Tolfenamic Acid M5A [periplasm] → H+ [cytosol] + Tolfenamic Acid M5A [cytosol]

1076. Tolfenamic Acid M5B diffusion extracellular to periplasm
   Tolfenamic Acid M5B [extracellular space] ⇌ Tolfenamic Acid M5B [periplasm]

1077. Glucuronate transport in via proton symport Tolfenamic Acid M5B, periplasmatic
   H+ [periplasm] + Tolfenamic Acid M5B [periplasm] → H+ [cytosol] + Tolfenamic Acid M5B [cytosol]

1078. N-(2-Methyl-3-Chloro-5-Hydroxyphenyl)-Anthranilic Acid  diffusion extracellular to periplasm
   N-(2-Methyl-3-Chloro-5-Hydroxyphenyl)-Anthranilic Acid [extracellular space] ⇌ N-(2-Methyl-3-Chloro-5-Hydroxyphenyl)-Anthranilic Acid [periplasm]

1079. Glucuronate transport in via proton symport N-(2-Methyl-3-Chloro-5-Hydroxyphenyl)-Anthranilic Acid, periplasmatic
   H+ [periplasm] + N-(2-Methyl-3-Chloro-5-Hydroxyphenyl)-Anthranilic Acid [periplasm] → H+ [cytosol] + N-(2-Methyl-3-Chloro-5-Hydroxyphenyl)-Anthranilic Acid [cytosol]

1080. beta-glucuronidase reaction product export N-(2-Methyl-3-Chloro-5-Hydroxyphenyl)-Anthranilic Acid, periplasmatic
   N-(2-Methyl-3-Chloro-5-Hydroxyphenyl)-Anthranilic Acid [cytosol] → N-(2-Methyl-3-Chloro-5-Hydroxyphenyl)-Anthranilic Acid [periplasm]

1081. N-(2-Carboxy-3-Chlorophenyl)-Anthranilic Acid  diffusion extracellular to periplasm
   N-(2-Carboxy-3-Chlorophenyl)-Anthranilic Acid [extracellular space] ⇌ N-(2-Carboxy-3-Chlorophenyl)-Anthranilic Acid [periplasm]

1082. Glucuronate transport in via proton symport N-(2-Carboxy-3-Chlorophenyl)-Anthranilic Acid, periplasmatic
   H+ [periplasm] + N-(2-Carboxy-3-Chlorophenyl)-Anthranilic Acid [periplasm] → H+ [cytosol] + N-(2-Carboxy-3-Chlorophenyl)-Anthranilic Acid [cytosol]

1083. N-(2-Methyl-3-Chloro-4-Metoxyphenyl)-Anthranilic Acid  diffusion extracellular to periplasm
   N-(2-Methyl-3-Chloro-4-Metoxyphenyl)-Anthranilic Acid [extracellular space] ⇌ N-(2-Methyl-3-Chloro-4-Metoxyphenyl)-Anthranilic Acid [periplasm]

1084. Glucuronate transport in via proton symport N-(2-Methyl-3-Chloro-4-Metoxyphenyl)-Anthranilic Acid, periplasmatic
   H+ [periplasm] + N-(2-Methyl-3-Chloro-4-Metoxyphenyl)-Anthranilic Acid [periplasm] → H+ [cytosol] + N-(2-Methyl-3-Chloro-4-Metoxyphenyl)-Anthranilic Acid [cytosol]

1085. beta-glucuronidase reaction product export Tolfenamic Acid, periplasmatic
   Tolfenamic Acid [cytosol] → Tolfenamic Acid [periplasm]

1086. Tolfenamic Acid diffusion extracellular to periplasm
   Tolfenamic Acid [extracellular space] ⇌ Tolfenamic Acid [periplasm]

1087. Telmisartan Glucuronide diffusion extracellular to periplasm
   Telmisartan Glucuronide [extracellular space] ⇌ Telmisartan Glucuronide [periplasm]

1088. Glucuronate transport in via proton symport Telmisartan Glucuronide, periplasmatic
   H+ [periplasm] + Telmisartan Glucuronide [periplasm] → H+ [cytosol] + Telmisartan Glucuronide [cytosol]

1089. beta-glucuronidase reaction product export Telmisartan, periplasmatic
   Telmisartan [cytosol] → Telmisartan [periplasm]

1090. Telmisartan diffusion extracellular to periplasm
   Telmisartan [extracellular space] ⇌ Telmisartan [periplasm]

1091. beta-glucuronidase reaction product export thiomethyl-conjugate-acetaminophen, periplasmatic
   thiomethyl-conjugate-acetaminophen [cytosol] → thiomethyl-conjugate-acetaminophen [periplasm]

1092. thiomethyl-conjugate-acetaminophen diffusion extracellular to periplasm
   thiomethyl-conjugate-acetaminophen [extracellular space] ⇌ thiomethyl-conjugate-acetaminophen [periplasm]

1093. Trimethylamine N-oxide diffusion extracellular to periplasm
   Trimethylamine N-oxide [extracellular space] ⇌ Trimethylamine N-oxide [periplasm]

1094. trimethylamine diffusion extracellular to periplasm
   trimethylamine [extracellular space] ⇌ trimethylamine [periplasm]

1095. Tolcapone N-Acetyl Amino Glucuronide diffusion extracellular to periplasm
   Tolcapone N-Acetyl Amino Glucuronide [extracellular space] ⇌ Tolcapone N-Acetyl Amino Glucuronide [periplasm]

1096. Glucuronate transport in via proton symport Tolcapone N-Acetyl Amino Glucuronide, periplasmatic
   H+ [periplasm] + Tolcapone N-Acetyl Amino Glucuronide [periplasm] → H+ [cytosol] + Tolcapone N-Acetyl Amino Glucuronide [cytosol]

1097. beta-glucuronidase reaction product export Tolcapone N-Acetyl Amino Metabolite, periplasmatic
   Tolcapone N-Acetyl Amino Metabolite [cytosol] → Tolcapone N-Acetyl Amino Metabolite [periplasm]

1098. Tolcapone N-Acetyl Amino Metabolite diffusion extracellular to periplasm
   Tolcapone N-Acetyl Amino Metabolite [extracellular space] ⇌ Tolcapone N-Acetyl Amino Metabolite [periplasm]

1099. Tolcapone Amine Glucuronide diffusion extracellular to periplasm
   Tolcapone Amine Glucuronide [extracellular space] ⇌ Tolcapone Amine Glucuronide [periplasm]

1100. Glucuronate transport in via proton symport Tolcapone Amine Glucuronide, periplasmatic
   H+ [periplasm] + Tolcapone Amine Glucuronide [periplasm] → H+ [cytosol] + Tolcapone Amine Glucuronide [cytosol]

1101. beta-glucuronidase reaction product export Tolcapone Amine Derivative, periplasmatic
   Tolcapone Amine Derivative [cytosol] → Tolcapone Amine Derivative [periplasm]

1102. Tolcapone Amine Derivative diffusion extracellular to periplasm
   Tolcapone Amine Derivative [extracellular space] ⇌ Tolcapone Amine Derivative [periplasm]

1103. Tolcapone 3-Beta-D-Glucuronide diffusion extracellular to periplasm
   Tolcapone 3-Beta-D-Glucuronide [extracellular space] ⇌ Tolcapone 3-Beta-D-Glucuronide [periplasm]

1104. Glucuronate transport in via proton symport Tolcapone 3-Beta-D-Glucuronide, periplasmatic
   H+ [periplasm] + Tolcapone 3-Beta-D-Glucuronide [periplasm] → H+ [cytosol] + Tolcapone 3-Beta-D-Glucuronide [cytosol]

1105. beta-glucuronidase reaction product export Tolcapone?Ñ?è, periplasmatic
   Tolcapone [cytosol] → Tolcapone [periplasm]

1106. Tolcapone?Ñ?è diffusion extracellular to periplasm
   Tolcapone [extracellular space] ⇌ Tolcapone [periplasm]

1107. beta-glucuronidase reaction product export Tempol Hydroxylamine, periplasmatic
   Tempol Hydroxylamine [cytosol] → Tempol Hydroxylamine [periplasm]

1108. Tempol Hydroxylamine diffusion extracellular to periplasm
   Tempol Hydroxylamine [extracellular space] ⇌ Tempol Hydroxylamine [periplasm]

1109. Tempol 1-O-Glucuronide And 4-O-Glucoside diffusion extracellular to periplasm
   Tempol 1-O-Glucuronide And 4-O-Glucoside [extracellular space] ⇌ Tempol 1-O-Glucuronide And 4-O-Glucoside [periplasm]

1110. Glucuronate transport in via proton symport Tempol 1-O-Glucuronide And 4-O-Glucoside, periplasmatic
   H+ [periplasm] + Tempol 1-O-Glucuronide And 4-O-Glucoside [periplasm] → H+ [cytosol] + Tempol 1-O-Glucuronide And 4-O-Glucoside [cytosol]

1111. Tempol 4-O-Glucuronide diffusion extracellular to periplasm
   Tempol 4-O-Glucuronide [extracellular space] ⇌ Tempol 4-O-Glucuronide [periplasm]

1112. Glucuronate transport in via proton symport Tempol 4-O-Glucuronide, periplasmatic
   H+ [periplasm] + Tempol 4-O-Glucuronide [periplasm] → H+ [cytosol] + Tempol 4-O-Glucuronide [cytosol]

1113. beta-glucuronidase reaction product export Tempol 4-O-Glucoside, periplasmatic
   Tempol 4-O-Glucoside [cytosol] → Tempol 4-O-Glucoside [periplasm]

1114. Tempol 4-O-Glucoside diffusion extracellular to periplasm
   Tempol 4-O-Glucoside [extracellular space] ⇌ Tempol 4-O-Glucoside [periplasm]

1115. Trehalose diffusion extracellular to periplasm
   Trehalose [extracellular space] ⇌ Trehalose [periplasm]

1116. trehalose transport via PEP:Pyr PTS, periplasmatic, EC 2.7.1.69
   Phosphoenolpyruvate [cytosol] + Trehalose [periplasm] → Pyruvate [cytosol] + alpha,alpha-Trehalose 6-phosphate [cytosol]

1117. L-tryptophan diffusion extracellular to periplasm
   L-tryptophan [extracellular space] ⇌ L-tryptophan [periplasm]

1118. L-tryptophan reversible transport via proton symport, periplasmatic
   H+ [periplasm] + L-tryptophan [periplasm] ⇌ H+ [cytosol] + L-tryptophan [cytosol]

1119. thiomethyl-sulphoxide-acetaminophen-glucuronide diffusion extracellular to periplasm
   thiomethyl-sulphoxide-acetaminophen-glucuronide [extracellular space] ⇌ thiomethyl-sulphoxide-acetaminophen-glucuronide [periplasm]

1120. Glucuronate transport in via proton symport thiomethyl-sulphoxide-acetaminophen-glucuronide, periplasmatic
   H+ [periplasm] + thiomethyl-sulphoxide-acetaminophen-glucuronide [periplasm] → H+ [cytosol] + thiomethyl-sulphoxide-acetaminophen-glucuronide [cytosol]

1121. thiosulfate(2-) diffusion extracellular to periplasm
   thiosulfate(2-) [extracellular space] ⇌ thiosulfate(2-) [periplasm]

1122. thiosulfate transport via ABC system, periplasmatic, EC 3.6.3.25
   ATP [cytosol] + H2O [cytosol] + thiosulfate(2-) [periplasm] → ADP [cytosol] + H+ [cytosol] + phosphate [cytosol] + thiosulfate(2-) [cytosol]

1123. tetradecanoate (n-C14:0) diffusion extracellular to periplasm
   tetradecanoate (n-C14:0) [extracellular space] ⇌ tetradecanoate (n-C14:0) [periplasm]

1124. Tetradecanoate transport via proton symport, periplasmatic
   H+ [periplasm] + tetradecanoate (n-C14:0) [periplasm] → H+ [cytosol] + tetradecanoate (n-C14:0) [cytosol]

1125. L-tyrosine diffusion extracellular to periplasm
   L-tyrosine [extracellular space] ⇌ L-tyrosine [periplasm]

1126. L-tyrosine reversible transport via proton symport, periplasmatic
   H+ [periplasm] + L-tyrosine [periplasm] ⇌ H+ [cytosol] + L-tyrosine [cytosol]

1127. uracil diffusion extracellular to periplasm
   uracil [extracellular space] ⇌ uracil [periplasm]

1128. uracil transport in via proton symport, periplasmatic
   H+ [periplasm] + uracil [periplasm] → H+ [cytosol] + uracil [cytosol]

1129. Uridine diffusion extracellular to periplasm
   Uridine [extracellular space] ⇌ Uridine [periplasm]

1130. Uridine Transport in via Proton Symport Reversible, periplasmatic
   H+ [periplasm] + Uridine [periplasm] ⇌ H+ [cytosol] + Uridine [cytosol]

1131. Uridine Transport in via Sodium Symport, periplasmatic
   Sodium [periplasm] + Uridine [periplasm] → Sodium [cytosol] + Uridine [cytosol]

1132. L-valine diffusion extracellular to periplasm
   L-valine [extracellular space] ⇌ L-valine [periplasm]

1133. L-valine transport via ABC system, periplasmatic
   ATP [cytosol] + H2O [cytosol] + L-valine [periplasm] → ADP [cytosol] + H+ [cytosol] + phosphate [cytosol] + L-valine [cytosol]

1134. L-valine reversible transport via proton symport, periplasmatic
   H+ [periplasm] + L-valine [periplasm] ⇌ H+ [cytosol] + L-valine [cytosol]

1135. Xanthine diffusion extracellular to periplasm
   Xanthine [extracellular space] ⇌ Xanthine [periplasm]

1136. xanthine transport in via proton symport, periplasmatic
   H+ [periplasm] + Xanthine [periplasm] → H+ [cytosol] + Xanthine [cytosol]

1137. aldehydo-D-xylose diffusion extracellular to periplasm
   aldehydo-D-xylose [extracellular space] ⇌ aldehydo-D-xylose [periplasm]

1138. D-xylose transport via ABC system, periplasmatic
   ATP [cytosol] + H2O [cytosol] + aldehydo-D-xylose [periplasm] → ADP [cytosol] + H+ [cytosol] + phosphate [cytosol] + aldehydo-D-xylose [cytosol]

1139. D-Xylose Reversible Transport, periplasmatic
   aldehydo-D-xylose [periplasm] ⇌ aldehydo-D-xylose [cytosol]

1140. Zinc diffusion extracellular to periplasm
   Zinc [extracellular space] ⇌ Zinc [periplasm]

1141. zinc transport via ABC system, periplasmatic, EC 3.6.3.5
   ATP [cytosol] + H2O [cytosol] + Zinc [periplasm] → ADP [cytosol] + H+ [cytosol] + phosphate [cytosol] + Zinc [cytosol]